699037.5 (emmamglass/PATHGENN): Fatty acid biosynthesis
Organism: Clostridioides difficile M68
32 reactions and 16 genes.
The model file names no subsystems; reactions are grouped by the subsystem or pathway that their identifiers have in BiGG, VMH, KEGG or MetaCyc, so a group may be only a fragment of its pathway.
Gene identifiers with a prefix, such as bhy:BHWA1_00910, appear to be sequence matches in KEGG and can belong to other species.

1. (3R)-3-Hydroxypalmitoyl-[acyl-carrier-protein]:NADP+ oxidoreductase (rxn31257_c), EC 1.1.1.100, 2.3.1.85, 2.3.1.86
   R-3-hydroxypalmitoyl-acyl-carrierprotein- + NADP + 2 H+ <-> 3-oxohexadecanoyl-acp + NADPH  (cytosol)
   Genes: bhy:BHWA1_00910 or cdf:CD630_11820 or dwd:DSCW_59070 or cdf:CD630_25770

2. 3-oxoacyl-[acyl-carrier-protein] synthase (rxn31276_c), EC 2.3.1.179, 2.3.1.180, 2.3.1.41
   Myristoyl-ACP + Malonyl-acyl-carrierprotein- <-> CO2 + 3-oxohexadecanoyl-acp + ACP  (cytosol)
   Genes: cdf:CD630_11840

3. FabD (rxn30156_c), EC 2.3.1.39, 2.3.1.85, 2.3.1.86
   Malonyl-CoA + H+ + ACP <-> Malonyl-acyl-carrierprotein- + CoA  (cytosol)
   Genes: cdl:CDR20291_1019

4. 3-oxo-hexanoyl-[acyl-carrier protein] synthase (rxn38482_c), EC 2.3.1.179, 2.3.1.180, 2.3.1.41
   Butyryl-ACP + Malonyl-acyl-carrierprotein- <-> CO2 + 3-Oxohexanoyl-[acp] + ACP  (cytosol)
   Genes: cdf:CD630_11840

5. 3-Hydroxyhexanoyl-[Acyl-Carrier Protein] Reductase (rxn38484_c), EC 1.1.1.100, 2.3.1.85, 2.3.1.86
   D-3-Hydroxyhexanoyl-[acp] + NADP <-> 3-Oxohexanoyl-[acp] + NADPH  (cytosol)
   Genes: bhy:BHWA1_00910 or cdf:CD630_11820 or dwd:DSCW_59070 or cdf:CD630_25770

6. 3-oxo-decanoyl-[acyl-carrier protein] synthase (rxn38486_c), EC 2.3.1.179, 2.3.1.180, 2.3.1.41
   Octanoyl-ACP + Malonyl-acyl-carrierprotein- <-> CO2 + 3-oxodecanoyl-acp + ACP  (cytosol)
   Genes: cdf:CD630_11840

7. (3R)-3-Hydroxydecanoyl-[acyl-carrier-protein]:NADP+ oxidoreductase (rxn31255_c), EC 1.1.1.100, 2.3.1.85, 2.3.1.86
   (R)-3-Hydroxydecanoyl-[acyl-carrier protein] + NADP <-> 3-oxodecanoyl-acp + NADPH + H+  (cytosol)
   Genes: bhy:BHWA1_00910 or cdf:CD630_11820 or dwd:DSCW_59070 or cdf:CD630_25770

8. Beta-Ketoacyl-Acp Synthetase (rxn38490_c), EC 2.3.1.179, 2.3.1.180, 2.3.1.41
   Dodecanoyl-ACP + Malonyl-acyl-carrierprotein- <-> CO2 + 3-oxotetradecanoyl-acp + ACP  (cytosol)
   Genes: cdf:CD630_11840

9. 3-Oxo-Meristoyl-[Acyl-Carrier Protein] Reductase (rxn38492_c), EC 1.1.1.100, 2.3.1.85, 2.3.1.86
   HMA + NADP <-> 3-oxotetradecanoyl-acp + NADPH  (cytosol)
   Genes: bhy:BHWA1_00910 or cdf:CD630_11820 or dwd:DSCW_59070 or cdf:CD630_25770

10. 3-oxo-octanoyl-[acyl-carrier protein] synthase (rxn38485_c), EC 2.3.1.179, 2.3.1.180, 2.3.1.41
   Hexanoyl-ACP + H+ + Malonyl-acyl-carrierprotein- <-> CO2 + 3-oxooctanoyl-acp + ACP  (cytosol)
   Genes: cdf:CD630_11840

11. (3R)-3-Hydroxyoctanoyl-[acyl-carrier-protein]:NADP+ oxidoreductase (rxn31256_c), EC 1.1.1.100, 2.3.1.85, 2.3.1.86
   (R)-3-Hydroxyoctanoyl-[acyl-carrier protein] + NADP <-> 3-oxooctanoyl-acp + NADPH + H+  (cytosol)
   Genes: bhy:BHWA1_00910 or cdf:CD630_11820 or dwd:DSCW_59070 or cdf:CD630_25770

12. Acetoacetyl-[Acyl-Carrier Protein] Synthase (rxn37965_c), EC 2.3.1.179, 2.3.1.180, 2.3.1.41
   Acetyl-ACP + Malonyl-acyl-carrierprotein- <-> CO2 + Acetoacetyl-ACP + ACP  (cytosol)
   Genes: cdf:CD630_11840

13. (3R)-3-Hydroxybutanoyl-[acyl-carrier protein]:NADP+ oxidoreductase (rxn31254_c), EC 1.1.1.100, 2.3.1.85, 2.3.1.86
   (R)-3-Hydroxybutanoyl-[acyl-carrier protein] + NADP <-> Acetoacetyl-ACP + NADPH  (cytosol)
   Genes: bhy:BHWA1_00910 or cdf:CD630_11820 or dwd:DSCW_59070 or cdf:CD630_25770

14. 3-oxo-dodecanoyl-[acyl-carrier protein] synthase (rxn38487_c), EC 2.3.1.179, 2.3.1.180, 2.3.1.41
   Decanoyl-ACP + Malonyl-acyl-carrierprotein- <-> CO2 + 3-oxododecanoyl-acp + ACP  (cytosol)
   Genes: cdf:CD630_11840

15. 3-Oxo-Dodecanoyl-[Acyl-Carrier Protein] Reductase (rxn38489_c), EC 1.1.1.100, 2.3.1.85, 2.3.1.86
   D-3-Hydroxydodecanoyl-[acp] + NADP <-> 3-oxododecanoyl-acp + NADPH  (cytosol)
   Genes: bhy:BHWA1_00910 or cdf:CD630_11820 or dwd:DSCW_59070 or cdf:CD630_25770

16. 3-Oxoacyl-[Acyl-Carrier-Protein] Synthase Homolog (rxn30096_c), EC 2.3.1.-, 2.3.1.179, 2.3.1.41
   hexadecanoyl-acp + H+ + Malonyl-acyl-carrierprotein- <-> 3-Oxostearoyl-[acp] + CO2 + ACP  (cytosol)
   Genes: cdf:CD630_11840

17. ACCOACr (rxn38011_c), EC 6.4.1.2
   ATP + Acetyl-CoA + H2CO3 -> ADP + Phosphate + H+ + Malonyl-CoA  (cytosol)
   Genes: cdf:CD630_19390 or cdf:CD630_19380 or cdf:CD630_19360 or cdf:CD630_19370

18. Fatty-Acid Synthase (rxn31323_c), EC 2.3.1.85, 2.3.1.86, 4.2.1.58
   (R)-3-Hydroxyoctanoyl-[acyl-carrier protein] <-> (2E)-Octenoyl-[acp] + H2O  (cytosol)
   Genes: cdf:CD630_01280

19. Trans Oct-2-Enoyl-[Acp] Reductase (rxn25746_c), EC 1.3.1.9, 2.3.1.86
   NAD + Octanoyl-ACP <-> NADH + H+ + (2E)-Octenoyl-[acp]  (cytosol)
   Genes: cdf:CD630_11800

20. Fatty-Acid Synthase (rxn31322_c), EC 2.3.1.85, 2.3.1.86, 4.2.1.58
   D-3-Hydroxyhexanoyl-[acp] <-> (2E)-Hexenoyl-[acp] + H2O  (cytosol)
   Genes: cdf:CD630_01280

21. Trans Hex-2-Enoyl-[Acp]-Reductase (rxn25745_c), EC 1.3.1.9, 2.3.1.86
   NAD + Hexanoyl-ACP <-> NADH + H+ + (2E)-Hexenoyl-[acp]  (cytosol)
   Genes: cdf:CD630_11800

22. Fatty-Acid Synthase (rxn31324_c), EC 2.3.1.85, 2.3.1.86, 4.2.1.58
   (R)-3-Hydroxydecanoyl-[acyl-carrier protein] <-> (2E)-Decenoyl-[acp] + H2O + H+  (cytosol)
   Genes: cdf:CD630_01280

23. 2enoyl-acp reductase (c10:0) (rxn31272_c), EC 1.3.1.9, 2.3.1.86
   NAD + Decanoyl-ACP <-> NADH + 2 H+ + (2E)-Decenoyl-[acp]  (cytosol)
   Genes: cdf:CD630_11800

24. Crotonoyl-[Acyl-Carrier-Protein] Hydratase (rxn31321_c), EC 4.2.1.58
   (R)-3-Hydroxybutanoyl-[acyl-carrier protein] <-> But-2-enoyl-[acyl-carrier protein] + H2O  (cytosol)
   Genes: cdf:CD630_01280

25. 2enoyl-acp reductase (c4:0) (rxn31253_c), EC 1.3.1.9, 2.3.1.86
   NAD + Butyryl-ACP <-> NADH + 2 H+ + But-2-enoyl-[acyl-carrier protein]  (cytosol)
   Genes: cdf:CD630_11800

26. Fatty-Acid Synthase (rxn31325_c), EC 2.3.1.85, 2.3.1.86, 4.2.1.58
   D-3-Hydroxydodecanoyl-[acp] <-> (2E)-Dodecenoyl-[acp] + H2O  (cytosol)
   Genes: cdf:CD630_01280

27. Trans Dodec-2-Enoyl-[Acp] Reductase (rxn25749_c), EC 1.3.1.9, 2.3.1.86
   NAD + Dodecanoyl-ACP <-> NADH + 2 H+ + (2E)-Dodecenoyl-[acp]  (cytosol)
   Genes: cdf:CD630_11800

28. Fatty-Acid Synthase (rxn31326_c), EC 2.3.1.85, 2.3.1.86, 4.2.1.59
   HMA <-> (2E)-Tetradecenoyl-[acp] + H2O  (cytosol)
   Genes: cdf:CD630_01280

29. C-acyltransferase(decarboxylating, oxoacyl- and enoyl-reducing) (rxn31275_c), EC 1.3.1.9, 2.3.1.86
   NAD + Myristoyl-ACP <-> NADH + 2 H+ + (2E)-Tetradecenoyl-[acp]  (cytosol)
   Genes: cdf:CD630_11800

30. Fatty-Acid Synthase (rxn31327_c), EC 2.3.1.85, 2.3.1.86, 4.2.1.61
   2 H+ + R-3-hydroxypalmitoyl-acyl-carrierprotein- <-> (2E)-Hexadecenoyl-[acp] + H2O  (cytosol)
   Genes: cdf:CD630_01280

31. 2enoyl-acp reductase (c16:0) (rxn31277_c), EC 1.3.1.9, 2.3.1.86
   NAD + hexadecanoyl-acp <-> NADH + H+ + (2E)-Hexadecenoyl-[acp]  (cytosol)
   Genes: cdf:CD630_11800

32. Acyl-Coenzyme A Ligase (rxn37337_c), EC 6.2.1.3
   ATP + CoA + Palmitate -> PPi + AMP + H+ + Palmitoyl-CoA  (cytosol)
   Genes: ipo:Ilyop_2170 or bgm:CAL15_20670 or csr:Cspa_c50310 or cdy:F3K33_18190